Tetrahydrobiopterin metabolism in Escherichia coli KTE64
Subsystem of AGORA2 Escherichia coli KTE64, a genome-scale metabolic model of Escherichia coli KTE64, version 2.01. It holds 3 reactions and 2 genes.

1. 6, 7-Dihydropteridine Reductase (DHPR), EC 1.5.1.34
   6,7-dihydrobiopterin + H+ + NADH → NAD+ + 5,6,7,8-tetrahydrobiopterin  (cytosol)
   Genes: A1U1_RS22225

2. GTP Cyclohydrolase I (GTPCI), EC 3.5.4.16
   GTP + H2O → 7,8-dihydroneopterin 3-triphosphate(4-) + Formate + H+  (cytosol)
   Genes: 1182671.3.2284_1.peg

3. NADPH:6, 7-Dihydropteridine Oxidoreductase Ec:1.5.1.34 (r0398)
   6,7-dihydrobiopterin + H+ + NADPH → NADP+ + 5,6,7,8-tetrahydrobiopterin  (cytosol)
   Genes: A1U1_RS22225

Genes: A1U1_RS22225, 1182671.3.2284_1.peg